ecModel_batch (SysBioChalmers/EnzymeConstrained_humanModels): Beta oxidation of poly-unsaturated fatty acids (mitochondrial)
Organism: Homo sapiens
47 reactions and 11 genes.

reaction | equation | compartment | EC | gene rule | PMID
HMR_1174No1: (No1) | 3-oxo-10(R)-hydroxy-octadeca-(6E,8E,12Z)-trienoate [mitochondria] + CoA [mitochondria] + 1.8769e-05 prot_P40939 [extracellular] + 1.8769e-05 prot_P42765 [extracellular] + 1.8769e-05 prot_P55084 [extracellular] → 8(R)-hydroxy-hexadeca-(4E,6E,10Z)-trienoate [mitochondria] + acetyl-CoA [mitochondria] | several | - | HADHA and HADHB and ACAA2 | -
arm_HMR_1175: (arm) | 8(R)-hydroxy-hexadeca-(4E,6E,10Z)-trienoate + O2 → pmet_HMR_1175 | mitochondria | - | ACOX3 or ACOX1 | -
HMR_1175No1: (No1) | 12.8601 prot_O15254 [extracellular] + pmet_HMR_1175 [mitochondria] → 8(R)-hydroxy-hexadeca-(2E,4E,6E,10Z)-tetraenoate [mitochondria] + H2O2 [mitochondria] | several | - | ACOX3 | -
arm_HMR_1176: (arm) | 8(R)-hydroxy-hexadeca-(2E,4E,6E,10Z)-tetraenoate + H+ + NADPH → pmet_HMR_1176 | mitochondria | - | DECR1 or DECR2 | -
HMR_1176No1: (No1) | 2.924e-05 prot_Q16698 [extracellular] + pmet_HMR_1176 [mitochondria] → 8(R)-hydroxy-hexadeca-(2E,6E,10Z)-trienoate [mitochondria] + NADP+ [mitochondria] | several | - | DECR1 | -
HMR_1177No1: (No1) | 8(R)-hydroxy-hexadeca-(2E,6E,10Z)-trienoate [mitochondria] + H2O [mitochondria] + 4.9017e-08 prot_P30084 [extracellular] + 4.9017e-08 prot_P40939 [extracellular] + 4.9017e-08 prot_Q08426 [extracellular] → 3(S),8(R)-dihydroxy-(6E,10Z)-hexadecadienoate [mitochondria] | several | - | HADHA and EHHADH and ECHS1 | -
HMR_1178No1: (No1) | 3(S),8(R)-dihydroxy-(6E,10Z)-hexadecadienoate [mitochondria] + NAD+ [mitochondria] + 1.5288e-07 prot_P40939 [extracellular] + 1.5288e-07 prot_Q16836 [extracellular] + 1.5288e-07 prot_Q99714 [extracellular] → 3-oxo-8(R)-hydroxy-hexadeca-(6E,10Z)-dienoate [mitochondria] + H+ [mitochondria] + NADH [mitochondria] | several | - | HSD17B10 and HADHA and HADH | -
HMR_1179No1: (No1) | 3-oxo-8(R)-hydroxy-hexadeca-(6E,10Z)-dienoate [mitochondria] + CoA [mitochondria] + 1.8769e-05 prot_P40939 [extracellular] + 1.8769e-05 prot_P42765 [extracellular] + 1.8769e-05 prot_P55084 [extracellular] → 6(R)-hydroxy-tetradeca-(4E,8Z)-dienoate [mitochondria] + acetyl-CoA [mitochondria] | several | - | HADHA and HADHB and ACAA2 | -
arm_HMR_1180: (arm) | 6(R)-hydroxy-tetradeca-(4E,8Z)-dienoate + O2 → pmet_HMR_1180 | mitochondria | - | ACOX3 or ACOX1 | -
HMR_1180No1: (No1) | 12.8601 prot_O15254 [extracellular] + pmet_HMR_1180 [mitochondria] → 6(R)-hydroxy-tetradeca-(2E,4E,8Z)-trienoate [mitochondria] + H2O2 [mitochondria] | several | - | ACOX3 | -
arm_HMR_1181: (arm) | 6(R)-hydroxy-tetradeca-(2E,4E,8Z)-trienoate + H+ + NADPH → pmet_HMR_1181 | mitochondria | - | DECR1 or DECR2 | -
HMR_1181No1: (No1) | 2.924e-05 prot_Q16698 [extracellular] + pmet_HMR_1181 [mitochondria] → 6(R)-hydroxy-tetradeca-(2E,8Z)-dienoate [mitochondria] + NADP+ [mitochondria] | several | - | DECR1 | -
HMR_1182No1: (No1) | 6(R)-hydroxy-tetradeca-(2E,8Z)-dienoate [mitochondria] + H2O [mitochondria] + 4.9017e-08 prot_P30084 [extracellular] + 4.9017e-08 prot_P40939 [extracellular] + 4.9017e-08 prot_Q08426 [extracellular] → 3(S),6(R)-dihydroxy-tetradec-(8Z)-enoate [mitochondria] | several | - | HADHA and EHHADH and ECHS1 | -
HMR_1183No1: (No1) | 3(S),6(R)-dihydroxy-tetradec-(8Z)-enoate [mitochondria] + NAD+ [mitochondria] + 1.5288e-07 prot_P40939 [extracellular] + 1.5288e-07 prot_Q16836 [extracellular] + 1.5288e-07 prot_Q99714 [extracellular] → 3-oxo-6(R)-hydroxy-tetradec-8-cis-enoate [mitochondria] + H+ [mitochondria] + NADH [mitochondria] | several | - | HSD17B10 and HADHA and HADH | -
HMR_1184No1: (No1) | 3-oxo-6(R)-hydroxy-tetradec-8-cis-enoate [mitochondria] + CoA [mitochondria] + 1.8769e-05 prot_P40939 [extracellular] + 1.8769e-05 prot_P42765 [extracellular] + 1.8769e-05 prot_P55084 [extracellular] → 4(R)-hydroxy-dodec-(6Z)-enoate [mitochondria] + acetyl-CoA [mitochondria] | several | - | HADHA and HADHB and ACAA2 | -
HMR_1221_REVNo1: (reversible) (No1) | 6(S)-hydroxy-tetradeca-(4E,8Z)-dienoate [mitochondria] + acetyl-CoA [mitochondria] + 0.00019841 prot_P40939 [extracellular] + 0.00019841 prot_P42765 [extracellular] + 0.00019841 prot_P55084 [extracellular] → 3-oxo-8(S)-hydroxy-hexadeca-(6E,10Z)-dienoate [mitochondria] + CoA [mitochondria] | several | - | HADHA and HADHB and ACAA2 | -
HMR_1221No1: (No1) | 3-oxo-8(S)-hydroxy-hexadeca-(6E,10Z)-dienoate [mitochondria] + CoA [mitochondria] + 1.8769e-05 prot_P40939 [extracellular] + 1.8769e-05 prot_P42765 [extracellular] + 1.8769e-05 prot_P55084 [extracellular] → 6(S)-hydroxy-tetradeca-(4E,8Z)-dienoate [mitochondria] + acetyl-CoA [mitochondria] | several | - | HADHA and HADHB and ACAA2 | -
arm_HMR_1223: (arm) | 6(S)-hydroxy-tetradeca-(4E,8Z)-dienoate + O2 → pmet_HMR_1223 | mitochondria | - | ACOX3 or ACOX1 | -
HMR_1223No1: (No1) | 12.8601 prot_O15254 [extracellular] + pmet_HMR_1223 [mitochondria] → 6(S)-hydroxy-tetradeca-(2E,4E,8Z)-trienoate [mitochondria] + H2O2 [mitochondria] | several | - | ACOX3 | -
arm_HMR_1222: (arm) | 6(S)-hydroxy-tetradeca-(2E,4E,8Z)-trienoate + H+ + NADPH → pmet_HMR_1222 | mitochondria | - | DECR1 or DECR2 | -
HMR_1222No1: (No1) | 2.924e-05 prot_Q16698 [extracellular] + pmet_HMR_1222 [mitochondria] → 6(S)-hydroxy-tetradeca-(2E,8Z)-dienoate [mitochondria] + NADP+ [mitochondria] | several | - | DECR1 | -
HMR_1224No1: (No1) | 6(S)-hydroxy-tetradeca-(2E,8Z)-dienoate [mitochondria] + H2O [mitochondria] + 4.9017e-08 prot_P30084 [extracellular] + 4.9017e-08 prot_P40939 [extracellular] + 4.9017e-08 prot_Q08426 [extracellular] → 3(S),6(S)-dihydroxy-tetradec-(8Z)-enoate [mitochondria] | several | - | HADHA and EHHADH and ECHS1 | -
HMR_1225No1: (No1) | 3(S),6(S)-dihydroxy-tetradec-(8Z)-enoate [mitochondria] + NAD+ [mitochondria] + 1.5288e-07 prot_P40939 [extracellular] + 1.5288e-07 prot_Q16836 [extracellular] + 1.5288e-07 prot_Q99714 [extracellular] → 3-oxo-6(S)-hydroxy-tetradec-(8Z)-enoate [mitochondria] + H+ [mitochondria] + NADH [mitochondria] | several | - | HSD17B10 and HADHA and HADH | -
HMR_1226No1: (No1) | 3-oxo-6(S)-hydroxy-tetradec-(8Z)-enoate [mitochondria] + CoA [mitochondria] + 1.8769e-05 prot_P40939 [extracellular] + 1.8769e-05 prot_P42765 [extracellular] + 1.8769e-05 prot_P55084 [extracellular] → 4(S)-hydroxy-dodec-(6Z)-enoate [mitochondria] + acetyl-CoA [mitochondria] | several | - | HADHA and HADHB and ACAA2 | -
arm_HMR_1222_REV: (reversible) (arm) | 6(S)-hydroxy-tetradeca-(2E,8Z)-dienoate + NADP+ → pmet_HMR_1222_REV | mitochondria | - | DECR1 or DECR2 | -
HMR_1222_REVNo1: (reversible) (No1) | 6.4094e-05 prot_Q16698 [extracellular] + pmet_HMR_1222_REV [mitochondria] → 6(S)-hydroxy-tetradeca-(2E,4E,8Z)-trienoate [mitochondria] + H+ [mitochondria] + NADPH [mitochondria] | several | - | DECR1 | -
HMR_1222_REVNo2: (reversible) (No2) | 6.4094e-05 prot_Q9NUI1 [extracellular] + pmet_HMR_1222_REV [mitochondria] → 6(S)-hydroxy-tetradeca-(2E,4E,8Z)-trienoate [mitochondria] + H+ [mitochondria] + NADPH [mitochondria] | several | - | DECR2 | -
HMR_1222No2: (No2) | 2.924e-05 prot_Q9NUI1 [extracellular] + pmet_HMR_1222 [mitochondria] → 6(S)-hydroxy-tetradeca-(2E,8Z)-dienoate [mitochondria] + NADP+ [mitochondria] | several | - | DECR2 | -
HMR_1223No2: (No2) | 12.8601 prot_Q15067 [extracellular] + pmet_HMR_1223 [mitochondria] → 6(S)-hydroxy-tetradeca-(2E,4E,8Z)-trienoate [mitochondria] + H2O2 [mitochondria] | several | - | ACOX1 | -
HMR_1220_REVNo1: (reversible) (No1) | 3-oxo-8(S)-hydroxy-hexadeca-(6E,10Z)-dienoate [mitochondria] + H+ [mitochondria] + NADH [mitochondria] + 5.4466e-07 prot_P40939 [extracellular] + 5.4466e-07 prot_Q16836 [extracellular] + 5.4466e-07 prot_Q99714 [extracellular] → 3(S),8(S)-dihydroxy-(6E,10Z)-hexadecadienoate [mitochondria] + NAD+ [mitochondria] | several | - | HSD17B10 and HADHA and HADH | -
HMR_1219No1: (No1) | 3(S),8(S)-dihydroxy-(6E,10Z)-hexadecadienoate [mitochondria] + 4.9017e-08 prot_P30084 [extracellular] + 4.9017e-08 prot_P40939 [extracellular] + 4.9017e-08 prot_Q08426 [extracellular] → 8(S)-hydroxy-hexadeca-(2E,6E,10Z)-trienoate [mitochondria] + H2O [mitochondria] | several | - | HADHA and EHHADH and ECHS1 | -
HMR_1219_REVNo1: (reversible) (No1) | 8(S)-hydroxy-hexadeca-(2E,6E,10Z)-trienoate [mitochondria] + H2O [mitochondria] + 4.9017e-08 prot_P30084 [extracellular] + 4.9017e-08 prot_P40939 [extracellular] + 4.9017e-08 prot_Q08426 [extracellular] → 3(S),8(S)-dihydroxy-(6E,10Z)-hexadecadienoate [mitochondria] | several | - | HADHA and EHHADH and ECHS1 | -
HMR_1220No1: (No1) | 3(S),8(S)-dihydroxy-(6E,10Z)-hexadecadienoate [mitochondria] + NAD+ [mitochondria] + 1.5288e-07 prot_P40939 [extracellular] + 1.5288e-07 prot_Q16836 [extracellular] + 1.5288e-07 prot_Q99714 [extracellular] → 3-oxo-8(S)-hydroxy-hexadeca-(6E,10Z)-dienoate [mitochondria] + H+ [mitochondria] + NADH [mitochondria] | several | - | HSD17B10 and HADHA and HADH | -
arm_HMR_1181_REV: (reversible) (arm) | 6(R)-hydroxy-tetradeca-(2E,8Z)-dienoate + NADP+ → pmet_HMR_1181_REV | mitochondria | - | DECR1 or DECR2 | -
HMR_1181_REVNo1: (reversible) (No1) | 6.4094e-05 prot_Q16698 [extracellular] + pmet_HMR_1181_REV [mitochondria] → 6(R)-hydroxy-tetradeca-(2E,4E,8Z)-trienoate [mitochondria] + H+ [mitochondria] + NADPH [mitochondria] | several | - | DECR1 | -
HMR_1181_REVNo2: (reversible) (No2) | 6.4094e-05 prot_Q9NUI1 [extracellular] + pmet_HMR_1181_REV [mitochondria] → 6(R)-hydroxy-tetradeca-(2E,4E,8Z)-trienoate [mitochondria] + H+ [mitochondria] + NADPH [mitochondria] | several | - | DECR2 | -
HMR_1181No2: (No2) | 2.924e-05 prot_Q9NUI1 [extracellular] + pmet_HMR_1181 [mitochondria] → 6(R)-hydroxy-tetradeca-(2E,8Z)-dienoate [mitochondria] + NADP+ [mitochondria] | several | - | DECR2 | -
HMR_1180No2: (No2) | 12.8601 prot_Q15067 [extracellular] + pmet_HMR_1180 [mitochondria] → 6(R)-hydroxy-tetradeca-(2E,4E,8Z)-trienoate [mitochondria] + H2O2 [mitochondria] | several | - | ACOX1 | -
HMR_1176No2: (No2) | 2.924e-05 prot_Q9NUI1 [extracellular] + pmet_HMR_1176 [mitochondria] → 8(R)-hydroxy-hexadeca-(2E,6E,10Z)-trienoate [mitochondria] + NADP+ [mitochondria] | several | - | DECR2 | -
HMR_1175No2: (No2) | 12.8601 prot_Q15067 [extracellular] + pmet_HMR_1175 [mitochondria] → 8(R)-hydroxy-hexadeca-(2E,4E,6E,10Z)-tetraenoate [mitochondria] + H2O2 [mitochondria] | several | - | ACOX1 | -
HMR_1216No1: (No1) | 3-oxo-10(S)-hydroxy-octadeca-(6E,8E,12Z)-trienoate [mitochondria] + CoA [mitochondria] + 1.8769e-05 prot_P40939 [extracellular] + 1.8769e-05 prot_P42765 [extracellular] + 1.8769e-05 prot_P55084 [extracellular] → 8(S)-hydroxy-hexadeca-(4E,6E,10Z)-trienoate [mitochondria] + acetyl-CoA [mitochondria] | several | - | HADHA and HADHB and ACAA2 | -
arm_HMR_1217: (arm) | 8(S)-hydroxy-hexadeca-(4E,6E,10Z)-trienoate + O2 → pmet_HMR_1217 | mitochondria | - | ACOX3 or ACOX1 | -
HMR_1217No1: (No1) | 12.8601 prot_O15254 [extracellular] + pmet_HMR_1217 [mitochondria] → 8(S)-hydroxy-hexadeca-(2E,4E,6E,10Z)-tetraenoate [mitochondria] + H2O2 [mitochondria] | several | - | ACOX3 | -
arm_HMR_1218: (arm) | 8(S)-hydroxy-hexadeca-(2E,4E,6E,10Z)-tetraenoate + H+ + NADPH → pmet_HMR_1218 | mitochondria | - | DECR1 or DECR2 | -
HMR_1218No1: (No1) | 2.924e-05 prot_Q16698 [extracellular] + pmet_HMR_1218 [mitochondria] → 8(S)-hydroxy-hexadeca-(2E,6E,10Z)-trienoate [mitochondria] + NADP+ [mitochondria] | several | - | DECR1 | -
HMR_1218No2: (No2) | 2.924e-05 prot_Q9NUI1 [extracellular] + pmet_HMR_1218 [mitochondria] → 8(S)-hydroxy-hexadeca-(2E,6E,10Z)-trienoate [mitochondria] + NADP+ [mitochondria] | several | - | DECR2 | -
HMR_1217No2: (No2) | 12.8601 prot_Q15067 [extracellular] + pmet_HMR_1217 [mitochondria] → 8(S)-hydroxy-hexadeca-(2E,4E,6E,10Z)-tetraenoate [mitochondria] + H2O2 [mitochondria] | several | - | ACOX1 | -

Genes: HADHA, HADHB, ACAA2, ACOX3, ACOX1, DECR1, DECR2, EHHADH, ECHS1, HSD17B10, HADH